ModelinRefCondition_3mob_c (bgoli/cbmpy-dev): Porphyrin and chlorophyll metabolism
Organism: an organism or community that the file does not name
19 reactions.
The model file names no subsystems; reactions are grouped by the subsystem or pathway that their identifiers have in BiGG, VMH, KEGG or MetaCyc, so a group may be only a fragment of its pathway.

1. precorrin-6A reductase, EC 1.3.1.54
   H+ + NADPH + Precorrin 6A → NADP+ + Precorrin 6B  (cytosol)

2. precorrin-6Y C5,15-methyltransferase (decarboxylating), EC 2.1.1.132
   2 S-Adenosyl-L-methionine + Precorrin 6B → 2 H+ + CO2 + 2 S-Adenosyl-L-homocysteine + Precorrin 8  (cytosol)

3. Hydrogenobyrinate  <=> Hydrogenobyrinate a,c diamide
   2 ATP + H2O + 2 L-Glutamine + Reduced ferredoxin + Hydrogenobyrinate → 2 ADP + H+ + Diphosphate + 2 L-Glutamate + Oxidized ferredoxin + Hydrogenobyrinate a,c diamide  (cytosol)

4. chlorophyll a synthase, EC 2.5.1.62
   H+ + Chlorophyllide a + Phytyl diphosphate → Diphosphate + Chlorophyll a  (cytosol)

5. precorrin-2 C20-methyltransferase, EC 2.1.1.130
   S-Adenosyl-L-methionine + dihydrosirohydrochlorin → H+ + S-Adenosyl-L-homocysteine + Precorrin 3 A  (cytosol)

6. Precorrin 3A + Oxygen <=> Precorrin 3B
   H+ + 0.5 O2 + Precorrin 3 A → Precorrin 3B  (cytosol)

7. precorrin-3B C17-methyltransferase, EC 2.1.1.131
   S-Adenosyl-L-methionine + Precorrin 3B → 3 H+ + S-Adenosyl-L-homocysteine + Precorrin 4  (cytosol)

8. precorrin-4 C11-methyltransferase, EC 2.1.1.133
   S-Adenosyl-L-methionine + Precorrin 4 → H+ + S-Adenosyl-L-homocysteine + Precorrin 5  (cytosol)

9. cob(I)yrinic acid a,c-diamide adenosyltransferase, EC 2.5.1.17
   ATP + H+ + Cob(I)yrinate a,c diamide → Adenosyl cobyrinate diamide + Inorganic triphosphate  (cytosol)

10. uroporphyrinogen decarboxylase (uroporphyrinogen I), EC 4.1.1.37
   4 H+ + Uroporphyrinogen I → 4 CO2 + Coproporphyrinogen I  (cytosol)

11. Mg-protoporphyrin IX magnesium-lyase, EC 6.6.1.1
   ATP + H2O + Protoporphyrin + magnesium ⇌ ADP + 3 H+ + Phosphate + Magnesium protoporphyrin  (cytosol)

12. S-adenosyl-L-methionine_magnesium-protoporphyrin-IX O-methyltransferase, EC 2.1.1.11
   S-Adenosyl-L-methionine + Magnesium protoporphyrin → S-Adenosyl-L-homocysteine + Magnesium protoporphyrin monomethyl ester  (cytosol)

13. magnesium-protoporphyrin-IX 13-monomethyl ester,NADPH_h2o oxidoreductase (hydroxylating)
   H2O + NADP+ + Magnesium protoporphyrin monomethyl ester → H+ + NADPH + 13(1)-Hydroxy-magnesium-protoporphyrin IX 13-monomethyl ester  (cytosol)

14. magnesium-protoporphyrin-IX 13-monomethyl ester,NADPH_oxygen oxidoreductase (hydroxylating), EC 1.14.13.81
   H+ + O2 + NADPH + 13(1)-Hydroxy-magnesium-protoporphyrin IX 13-monomethyl ester → 2 H2O + NADP+ + 13(1)-Oxo-magnesium-protoporphyrin IX 13-monomethyl ester  (cytosol)

15. magnesium-protoporphyrin-IX 13-monomethyl ester NADPH_oxygen oxidoreductase (hydroxylating), EC 1.14.13.81
   H+ + O2 + NADPH + 13(1)-Oxo-magnesium-protoporphyrin IX 13-monomethyl ester → 2 H2O + NADP+ + Divinylprotochlorophyllide  (cytosol)

16. divinyl protochlorophyllide a 8-vinyl-reductase, EC 1.3.1.75
   H+ + NADPH + Divinylprotochlorophyllide → NADP+ + Protochlorophyllide  (cytosol)

17. magnesium-protoporphyrin-IX 13-monomethyl ester,NADPH
   NADP+ + 13(1)-Oxo-magnesium-protoporphyrin IX 13-monomethyl ester → H+ + NADPH + Divinylprotochlorophyllide  (cytosol)

18. magnesium-protoporphyrin-IX 13-monomethyl ester,NADPH
   NADP+ + 13(1)-Hydroxy-magnesium-protoporphyrin IX 13-monomethyl ester → H+ + NADPH + 13(1)-Oxo-magnesium-protoporphyrin IX 13-monomethyl ester  (cytosol)

19. magnesium-protoporphyrin-IX 13-monomethyl ester,NADPH_oxygen oxidoreductase (hydroxylating), EC 1.14.13.81
   H+ + O2 + NADPH + Magnesium protoporphyrin monomethyl ester → H2O + NADP+ + 13(1)-Hydroxy-magnesium-protoporphyrin IX 13-monomethyl ester  (cytosol)